Cardiolipin Biosynthesis CL(i-14:0/i-16:0/i-18:0/i-18:0) (SMP0063183, PW064142)

Organism: Homo sapiens
Category: Disease

Summary
Cardiolipin (CL) is an important component of the inner mitochondrial membrane where it constitutes about 20% of the total lipid composition. It is essential for the optimal function of numerous enzymes that are involved in mitochondrial energy metabolism. (Wikipedia) Cardiolipin biosynthesis occurs mainly in the mitochondria, but there also exists an alternative synthesis route for CDP-diacylglycerol that takes place in the endoplasmic reticulum. This second route may supplement this pathway. All membrane-localized enzymes are coloured dark green in the image. First, dihydroxyacetone phosphate (or glycerone phosphate) from glycolysis is used by the cytosolic enzyme glycerol-3-phosphate dehydrogenase [NAD(+)] to synthesize sn-glycerol 3-phosphate. Second, the mitochondrial outer membrane enzyme glycerol-3-phosphate acyltransferase esterifies an acyl-group to the sn-1 position of sn-glycerol 3-phosphate to form 1-acyl-sn-glycerol 3-phosphate (lysophosphatidic acid or LPA). Third, the enzyme 1-acyl-sn-glycerol-3-phosphate acyltransferase converts LPA into phosphatidic acid (PA or 1,2-diacyl-sn-glycerol 3-phosphate) by esterifying an acyl-group to the sn-2 position of the glycerol backbone. PA is then transferred to the inner mitochondrial membrane to continue cardiolipin synthesis. Fourth, magnesium-dependent phosphatidate cytidylyltransferase catalyzes the conversion of PA into CDP-diacylglycerol. Fifth, CDP-diacylglycerol--glycerol-3-phosphate 3-phosphatidyltransferase synthesizes phosphatidylglycerophosphate (PGP). Sixth, phosphatidylglycerophosphatase and protein-tyrosine phosphatase dephosphorylates PGP to form phosphatidylglycerol (PG). Last, cardiolipin synthase catalyzes the synthesis of cardiolipin by transferring a phosphatidyl group from a second CDP-diacylglycerol to PG. It requires a divalent metal cation cofactor. Newly synthesized cardiolipins undergo remodeling, a process carried out by the enzyme tafazzin. A mutated tafazzin gene disrupts this post-synthetic remodeling and causes Barth syndrome (BTHS), an X-linked human disease (PMID: 16973164). BTHS patients seem to lack acyl specificity and consequently, many potential cardiolipin species can exist (PMID: 16226238).

Steps
1. NADH + Dihydroxyacetone phosphate + Hydrogen Ion => NAD + Glycerol 3-phosphate; enzyme: Glycerol-3-phosphate dehydrogenase [NAD(+)], cytoplasmic (GPD1)
2. Isotetradecanoyl-CoA + Glycerol 3-phosphate => Coenzyme A + LPA(i-14:0/0:0); enzyme: Glycerol-3-phosphate acyltransferase 1, mitochondrial (GPAM)
3. LPA(i-14:0/0:0) + Isohexadecanoyl-CoA => Coenzyme A + PA(i-14:0/i-16:0); enzyme: 1-acyl-sn-glycerol-3-phosphate acyltransferase epsilon (AGPAT5)
4. Cytidine triphosphate + PA(i-14:0/i-16:0) => CDP-DG(i-14:0/i-16:0) + Pyrophosphate; enzyme: Phosphatidate cytidylyltransferase 2 (CDS2); EC 2.7.7.41
5. CDP-DG(i-14:0/i-16:0) + Glycerol 3-phosphate => Cytidine monophosphate + PGP(i-14:0/i-16:0); enzyme: CDP-diacylglycerol--glycerol-3-phosphate 3-phosphatidyltransferase, mitochondrial (PGS1); EC 2.7.8.5
6. Water + PGP(i-14:0/i-16:0) => PG(i-14:0/i-16:0) + Phosphate; enzyme: Phosphatidylglycerophosphatase and protein-tyrosine phosphatase 1 (PTPMT1)
7. PG(i-14:0/i-16:0) + CDP-DG(i-18:0/i-18:0) => Cytidine monophosphate + CL(i-14:0/i-16:0/i-18:0/i-18:0); enzyme: Cardiolipin synthase (CRLS1)

Linked pathways
Glycolysis via Dihydroxyacetone phosphate

Proteins
Phosphatidate cytidylyltransferase 2 (CDS2, O95674); Cardiolipin synthase (CRLS1, Q9UJA2); CDP-diacylglycerol--glycerol-3-phosphate 3-phosphatidyltransferase, mitochondrial (PGS1, Q32NB8); Glycerol-3-phosphate acyltransferase 1, mitochondrial (GPAM, Q9HCL2); Glycerol-3-phosphate dehydrogenase [NAD(+)], cytoplasmic (GPD1, P21695); Phosphatidylglycerophosphatase and protein-tyrosine phosphatase 1 (PTPMT1, Q8WUK0); 1-acyl-sn-glycerol-3-phosphate acyltransferase epsilon (AGPAT5, Q9NUQ2)

Metabolites
CDP-DG(i-14:0/i-16:0); CDP-DG(i-18:0/i-18:0); CL(i-14:0/i-16:0/i-18:0/i-18:0); Coenzyme A; Cytidine monophosphate; Cytidine triphosphate; Dihydroxyacetone phosphate; Glycerol 3-phosphate; Hydrogen Ion; Isohexadecanoyl-CoA; Isotetradecanoyl-CoA; LPA(i-14:0/0:0); NAD; NADH; PA(i-14:0/i-16:0); PG(i-14:0/i-16:0); PGP(i-14:0/i-16:0); Phosphate; Pyrophosphate; Water

References
PMID 16678169, PMID 21173190, PMID 22409430, PMID 18238778, PMID 16460752, PMID 24549054, PMID 7772607, PMID 14702039, PMID 17974005